AGORA2 Escherichia coli NE037: Transport, periplasmatic (part 4 of 5)
Organism: Escherichia coli NE037
1140 reactions.

683. Ketoprofen (2-(3-Benzoylphenyl)Propionic Acid) diffusion extracellular to periplasm
   Ketoprofen (2-(3-Benzoylphenyl)Propionic Acid) [extracellular space] <-> Ketoprofen (2-(3-Benzoylphenyl)Propionic Acid) [periplasm]

684. potassium diffusion extracellular to periplasm
   potassium [extracellular space] <-> potassium [periplasm]

685. potassium transport via uniport reversible (facilitated diffusion), periplasmatic
   potassium [periplasm] <-> potassium [cytosol]

686. potassium proton antiporter irreversible, periplasmatic
   H+ [periplasm] + potassium [cytosol] -> H+ [cytosol] + potassium [periplasm]

687. Lactulose diffusion extracellular to periplasm
   Lactulose [extracellular space] <-> Lactulose [periplasm]

688. Lactulose transport via proton symport, periplasmatic
   H+ [periplasm] + Lactulose [periplasm] <-> H+ [cytosol] + Lactulose [cytosol]

689. D-lactate diffusion extracellular to periplasm
   D-lactate [extracellular space] <-> D-lactate [periplasm]

690. D-Lactate Transport via Proton Symport, periplasmatic
   H+ [periplasm] + D-lactate [periplasm] <-> H+ [cytosol] + D-lactate [cytosol]

691. L-lactate diffusion extracellular to periplasm
   L-lactate [extracellular space] <-> L-lactate [periplasm]

692. L-Lactate Reversible Transport via Proton Symport, periplasmatic
   H+ [periplasm] + L-lactate [periplasm] <-> H+ [cytosol] + L-lactate [cytosol]

693. Lactose diffusion extracellular to periplasm
   Lactose [extracellular space] <-> Lactose [periplasm]

694. lactose transport via ABC system (import), periplasmatic
   ATP [cytosol] + H2O [cytosol] + Lactose [periplasm] -> ADP [cytosol] + H+ [cytosol] + Lactose [cytosol] + phosphate [cytosol]

695. Lactose transport via proton symport, periplasmatic
   H+ [periplasm] + Lactose [periplasm] <-> H+ [cytosol] + Lactose [cytosol]

696. L-cysteate(1-) diffusion extracellular to periplasm
   L-cysteate(1-) [extracellular space] <-> L-cysteate(1-) [periplasm]

697. L-cysteate transport via ABC system, periplasmatic
   L-cysteate(1-) [periplasm] + ATP [cytosol] + H2O [cytosol] -> L-cysteate(1-) [cytosol] + ADP [cytosol] + H+ [cytosol] + phosphate [cytosol]

698. L-leucine diffusion extracellular to periplasm
   L-leucine [extracellular space] <-> L-leucine [periplasm]

699. L-leucine transport via ABC system, periplasmatic
   ATP [cytosol] + H2O [cytosol] + L-leucine [periplasm] -> ADP [cytosol] + H+ [cytosol] + L-leucine [cytosol] + phosphate [cytosol]

700. L-leucine reversible transport via proton symport, periplasmatic
   H+ [periplasm] + L-leucine [periplasm] <-> H+ [cytosol] + L-leucine [cytosol]

701. beta-glucuronidase reaction product export Losartan-E3174/ losartan-M6, periplasmatic
   Losartan-E3174/ losartan-M6 [cytosol] -> Losartan-E3174/ losartan-M6 [periplasm]

702. Losartan-E3174/ losartan-M6 diffusion extracellular to periplasm
   Losartan-E3174/ losartan-M6 [extracellular space] <-> Losartan-E3174/ losartan-M6 [periplasm]

703. Losartan-N1-glucuronide diffusion extracellular to periplasm
   Losartan-N1-glucuronide [extracellular space] <-> Losartan-N1-glucuronide [periplasm]

704. Glucuronate transport in via proton symport Losartan-N1-glucuronide, periplasmatic
   H+ [periplasm] + Losartan-N1-glucuronide [periplasm] -> H+ [cytosol] + Losartan-N1-glucuronide [cytosol]

705. Losartan-M4 (glucuronide derivative) diffusion extracellular to periplasm
   Losartan-M4 (glucuronide derivative) [extracellular space] <-> Losartan-M4 (glucuronide derivative) [periplasm]

706. Glucuronate transport in via proton symport Losartan-M4 (glucuronide derivative), periplasmatic
   H+ [periplasm] + Losartan-M4 (glucuronide derivative) [periplasm] -> H+ [cytosol] + Losartan-M4 (glucuronide derivative) [cytosol]

707. Losartan-N2-glucuronide / Losartan-M7 diffusion extracellular to periplasm
   Losartan-N2-glucuronide / Losartan-M7 [extracellular space] <-> Losartan-N2-glucuronide / Losartan-M7 [periplasm]

708. Glucuronate transport in via proton symport Losartan-N2-glucuronide / Losartan-M7, periplasmatic
   H+ [periplasm] + Losartan-N2-glucuronide / Losartan-M7 [periplasm] -> H+ [cytosol] + Losartan-N2-glucuronide / Losartan-M7 [cytosol]

709. beta-glucuronidase reaction product export Losartan, periplasmatic
   Losartan [cytosol] -> Losartan [periplasm]

710. Losartan diffusion extracellular to periplasm
   Losartan [extracellular space] <-> Losartan [periplasm]

711. Glycodeoxycholic Acid diffusion extracellular to periplasm
   Glycodeoxycholic Acid [extracellular space] <-> Glycodeoxycholic Acid [periplasm]

712. Maltohexaose diffusion extracellular to periplasm
   Maltohexaose [extracellular space] <-> Maltohexaose [periplasm]

713. maltohexaose transport via ABC system, periplasmatic
   ATP [cytosol] + H2O [cytosol] + Maltohexaose [periplasm] -> ADP [cytosol] + H+ [cytosol] + Maltohexaose [cytosol] + phosphate [cytosol]

714. maltotriose diffusion extracellular to periplasm
   maltotriose [extracellular space] <-> maltotriose [periplasm]

715. Maltotriose transport via ABC system, periplasmatic, EC 3.6.3
   ATP [cytosol] + H2O [cytosol] + maltotriose [periplasm] -> ADP [cytosol] + H+ [cytosol] + maltotriose [cytosol] + phosphate [cytosol]

716. Maltose diffusion extracellular to periplasm
   Maltose [extracellular space] <-> Maltose [periplasm]

717. maltose transport via ABC system, periplasmatic, EC 3.6.3.19
   ATP [cytosol] + H2O [cytosol] + Maltose [periplasm] -> ADP [cytosol] + H+ [cytosol] + Maltose [cytosol] + phosphate [cytosol]

718. maltose transport via PEP:Pyr PTS, periplasmatic
   Maltose [periplasm] + Phosphoenolpyruvate [cytosol] -> Maltose 6-phosphate [cytosol] + Pyruvate [cytosol]

719. (S)-malate(2-) diffusion extracellular to periplasm
   L-malate [extracellular space] <-> L-malate [periplasm]

720. Malate transport via proton symport (2 H), periplasmatic
   2 H+ [periplasm] + L-malate [periplasm] -> 2 H+ [cytosol] + L-malate [cytosol]

721. L-malate reversible transport via proton symport, periplasmatic
   H+ [periplasm] + L-malate [periplasm] <-> H+ [cytosol] + L-malate [cytosol]

722. D-Mannose 6-phosphate diffusion extracellular to periplasm
   D-Mannose 6-phosphate [extracellular space] <-> D-Mannose 6-phosphate [periplasm]

723. Mannose-6-phosphate transport via phosphate antiport, periplasmatic
   D-Mannose 6-phosphate [periplasm] + 2 phosphate [cytosol] -> D-Mannose 6-phosphate [cytosol] + 2 phosphate [periplasm]

724. mannotriose (beta-1,4) diffusion extracellular to periplasm
   mannotriose (beta-1,4) [extracellular space] <-> mannotriose (beta-1,4) [periplasm]

725. mannotriose transport via ABC transporter, periplasmatic
   ATP [cytosol] + H2O [cytosol] + mannotriose (beta-1,4) [periplasm] -> ADP [cytosol] + H+ [cytosol] + mannotriose (beta-1,4) [cytosol] + phosphate [cytosol]

726. D-Mannose diffusion extracellular to periplasm
   D-Mannose [extracellular space] <-> D-Mannose [periplasm]

727. mannose transport via ABC transporter, periplasmatic
   ATP [cytosol] + H2O [cytosol] + D-Mannose [periplasm] -> ADP [cytosol] + H+ [cytosol] + D-Mannose [cytosol] + phosphate [cytosol]

728. D-mannose transport via PEP:Pyr PTS, periplasmatic
   D-Mannose [periplasm] + Phosphoenolpyruvate [cytosol] -> D-Mannose 6-phosphate [cytosol] + Pyruvate [cytosol]

729. Midazolam-Glucuronide diffusion extracellular to periplasm
   Midazolam-Glucuronide [extracellular space] <-> Midazolam-Glucuronide [periplasm]

730. Glucuronate transport in via proton symport Midazolam-glucuronide, periplasmatic
   H+ [periplasm] + Midazolam-Glucuronide [periplasm] -> H+ [cytosol] + Midazolam-Glucuronide [cytosol]

731. Midazolam Glucuronide diffusion extracellular to periplasm
   Midazolam Glucuronide [extracellular space] <-> Midazolam Glucuronide [periplasm]

732. Glucuronate transport in via proton symport Midazolam Glucuronide, periplasmatic
   H+ [periplasm] + Midazolam Glucuronide [periplasm] -> H+ [cytosol] + Midazolam Glucuronide [cytosol]

733. beta-glucuronidase reaction product export Midazolam, periplasmatic
   Midazolam [cytosol] -> Midazolam [periplasm]

734. Midazolam diffusion extracellular to periplasm
   Midazolam [extracellular space] <-> Midazolam [periplasm]

735. Melibiose diffusion extracellular to periplasm
   Melibiose [extracellular space] <-> Melibiose [periplasm]

736. Melibiose transport in via symport, reversible, periplasmatic
   H+ [periplasm] + Melibiose [periplasm] <-> H+ [cytosol] + Melibiose [cytosol]

737. methanol diffusion extracellular to periplasm
   methanol [extracellular space] <-> methanol [periplasm]

738. Methanol Diffusion, periplasmatic
   methanol [periplasm] <-> methanol [cytosol]

739. L-methionyl-L-alanine diffusion extracellular to periplasm
   L-methionyl-L-alanine [extracellular space] <-> L-methionyl-L-alanine [periplasm]

740. L-methionyl-L-alanine transport via ABC system, periplasmatic
   ATP [cytosol] + H2O [cytosol] + L-methionyl-L-alanine [periplasm] -> ADP [cytosol] + H+ [cytosol] + L-methionyl-L-alanine [cytosol] + phosphate [cytosol]

741. L-methionine-R-sulfoxide diffusion extracellular to periplasm
   L-methionine-R-sulfoxide [extracellular space] <-> L-methionine-R-sulfoxide [periplasm]

742. L-methionine R-oxide transport via ABC system, periplasmatic
   ATP [cytosol] + H2O [cytosol] + L-methionine-R-sulfoxide [periplasm] -> ADP [cytosol] + H+ [cytosol] + L-methionine-R-sulfoxide [cytosol] + phosphate [cytosol]

743. L-Methionine Sulfoxide diffusion extracellular to periplasm
   L-Methionine Sulfoxide [extracellular space] <-> L-Methionine Sulfoxide [periplasm]

744. L-methionine S-oxide transport via ABC system, periplasmatic
   ATP [cytosol] + H2O [cytosol] + L-Methionine Sulfoxide [periplasm] -> ADP [cytosol] + H+ [cytosol] + L-Methionine Sulfoxide [cytosol] + phosphate [cytosol]

745. D-Methionine diffusion extracellular to periplasm
   D-Methionine [extracellular space] <-> D-Methionine [periplasm]

746. D-methionine transport via ABC system, periplasmatic
   ATP [cytosol] + H2O [cytosol] + D-Methionine [periplasm] -> ADP [cytosol] + H+ [cytosol] + D-Methionine [cytosol] + phosphate [cytosol]

747. L-methionine diffusion extracellular to periplasm
   L-methionine [extracellular space] <-> L-methionine [periplasm]

748. L-methionine transport via ABC system, periplasmatic
   ATP [cytosol] + H2O [cytosol] + L-methionine [periplasm] -> ADP [cytosol] + H+ [cytosol] + L-methionine [cytosol] + phosphate [cytosol]

749. magnesium diffusion extracellular to periplasm
   magnesium [extracellular space] <-> magnesium [periplasm]

750. magnesium transport via ABC system, periplasmatic
   ATP [cytosol] + H2O [cytosol] + magnesium [periplasm] -> ADP [cytosol] + H+ [cytosol] + magnesium [cytosol] + phosphate [cytosol]

751. magnesium transport in/out via permease (no H+), periplasmatic
   magnesium [cytosol] <-> magnesium [periplasm]

752. Misonidazole Glucuronide diffusion extracellular to periplasm
   Misonidazole Glucuronide [extracellular space] <-> Misonidazole Glucuronide [periplasm]

753. Glucuronate transport in via proton symport Misonidazole Glucuronide, periplasmatic
   H+ [periplasm] + Misonidazole Glucuronide [periplasm] -> H+ [cytosol] + Misonidazole Glucuronide [cytosol]

754. beta-glucuronidase reaction product export Misonidazole, periplasmatic
   Misonidazole [cytosol] -> Misonidazole [periplasm]

755. Misonidazole diffusion extracellular to periplasm
   Misonidazole [extracellular space] <-> Misonidazole [periplasm]

756. Menaquinone Secretion/ Uptake (Menaquinone 8), periplasmatic
   Menaquinone 8 [cytosol] <-> Menaquinone 8 [periplasm]

757. Menaquinone 8 diffusion extracellular to periplasm
   Menaquinone 8 [extracellular space] <-> Menaquinone 8 [periplasm]

758. Mn2+ diffusion extracellular to periplasm
   Mn2+ [extracellular space] <-> Mn2+ [periplasm]

759. manganese transport in via proton symport, periplasmatic
   H+ [periplasm] + Mn2+ [periplasm] -> H+ [cytosol] + Mn2+ [cytosol]

760. D-Mannitol diffusion extracellular to periplasm
   D-Mannitol [extracellular space] <-> D-Mannitol [periplasm]

761. mannitol transport via PEP:Pyr PTS, periplasmatic
   D-Mannitol [periplasm] + Phosphoenolpyruvate [cytosol] -> D-Mannitol 1-phosphate [cytosol] + Pyruvate [cytosol]

762. 3-(n-Morpholino)Propanesulfonic Acid diffusion extracellular to periplasm
   3-(n-Morpholino)Propanesulfonic Acid [extracellular space] <-> 3-(n-Morpholino)Propanesulfonic Acid [periplasm]

763. MOPS transport via ABC system, periplasmatic
   ATP [cytosol] + H2O [cytosol] + 3-(n-Morpholino)Propanesulfonic Acid [periplasm] -> ADP [cytosol] + H+ [cytosol] + 3-(n-Morpholino)Propanesulfonic Acid [cytosol] + phosphate [cytosol]

764. Menaquinone 7 secretion, periplasmatic
   Menaquinone 7 [cytosol] -> Menaquinone 7 [periplasm]

765. Menaquinone 7 diffusion extracellular to periplasm
   Menaquinone 7 [extracellular space] <-> Menaquinone 7 [periplasm]

766. Morphine 3-Glucuronide diffusion extracellular to periplasm
   Morphine 3-Glucuronide [extracellular space] <-> Morphine 3-Glucuronide [periplasm]

767. Glucuronate transport in via proton symport Morphine 3-Glucuronide, periplasmatic
   H+ [periplasm] + Morphine 3-Glucuronide [periplasm] -> H+ [cytosol] + Morphine 3-Glucuronide [cytosol]

768. Morphine 6-Glucuronide diffusion extracellular to periplasm
   Morphine 6-Glucuronide [extracellular space] <-> Morphine 6-Glucuronide [periplasm]

769. Glucuronate transport in via proton symport Morphine 6-Glucuronide, periplasmatic
   H+ [periplasm] + Morphine 6-Glucuronide [periplasm] -> H+ [cytosol] + Morphine 6-Glucuronide [cytosol]

770. beta-glucuronidase reaction product export Morphine, periplasmatic
   Morphine [cytosol] -> Morphine [periplasm]

771. Morphine diffusion extracellular to periplasm
   Morphine [extracellular space] <-> Morphine [periplasm]

772. methanesulfonate diffusion extracellular to periplasm
   methanesulfonate [extracellular space] <-> methanesulfonate [periplasm]

773. methanesulfonate transport via ABC system (periplasm), periplasmatic
   ATP [cytosol] + H2O [cytosol] + methanesulfonate [periplasm] -> ADP [cytosol] + H+ [cytosol] + methanesulfonate [cytosol] + phosphate [cytosol]

774. Transport of Thf, Extracellular , periplasmatic
   5-Methyltetrahydrofolate [cytosol] -> 5-Methyltetrahydrofolate [periplasm]

775. Metronidazole Beta-D-Glucuronide diffusion extracellular to periplasm
   Metronidazole Beta-D-Glucuronide [extracellular space] <-> Metronidazole Beta-D-Glucuronide [periplasm]

776. Glucuronate transport in via proton symport Metronidazole Beta-D-Glucuronide, periplasmatic
   H+ [periplasm] + Metronidazole Beta-D-Glucuronide [periplasm] -> H+ [cytosol] + Metronidazole Beta-D-Glucuronide [cytosol]

777. beta-glucuronidase reaction product export Metronidazole, periplasmatic
   Metronidazole [cytosol] -> Metronidazole [periplasm]

778. Metronidazole diffusion extracellular to periplasm
   Metronidazole [extracellular space] <-> Metronidazole [periplasm]

779. Sodium diffusion extracellular to periplasm
   Sodium [extracellular space] <-> Sodium [periplasm]

780. Nicotinic acid transport by proton symport reversible, periplasmatic
   H+ [cytosol] + Nicotinate [cytosol] <-> H+ [periplasm] + Nicotinate [periplasm]

781. Nicotinate diffusion extracellular to periplasm
   Nicotinate [extracellular space] <-> Nicotinate [periplasm]

782. Sodium Proton Antiporter (H:Na Is 1:1), periplasmatic
   H+ [periplasm] + Sodium [cytosol] <-> H+ [cytosol] + Sodium [periplasm]

783. Nicotinamide transport by proton symport reversible, periplasmatic
   H+ [cytosol] + Nicotinamide [cytosol] <-> H+ [periplasm] + Nicotinamide [periplasm]

784. Nicotinamide diffusion extracellular to periplasm
   Nicotinamide [extracellular space] <-> Nicotinamide [periplasm]

785. Nitrosochloramphenicol diffusion extracellular to periplasm
   Nitrosochloramphenicol [extracellular space] <-> Nitrosochloramphenicol [periplasm]

786. Transport of Ammonium ion, periplasmatic
   Ammonium [periplasm] <-> Ammonium [cytosol]

787. Ammonium diffusion extracellular to periplasm
   Ammonium [extracellular space] <-> Ammonium [periplasm]

788. NMN diffusion extracellular to periplasm
   NMN [extracellular space] <-> NMN [periplasm]

789. NMN permease, periplasmatic
   NMN [periplasm] -> NMN [cytosol]

790. Nitrite diffusion extracellular to periplasm
   Nitrite [extracellular space] <-> Nitrite [periplasm]

791. nitrite transport in via proton symport, irreversible, periplasmatic
   H+ [periplasm] + Nitrite [periplasm] -> H+ [cytosol] + Nitrite [cytosol]

792. nitrate transport in via nitrite antiport, periplasmatic
   Nitrite [cytosol] + Nitrate [periplasm] -> Nitrite [periplasm] + Nitrate [cytosol]

793. Nitrate diffusion extracellular to periplasm
   Nitrate [extracellular space] <-> Nitrate [periplasm]

794. nitrate transport via ABC system, periplasmatic, EC 3.6.3.26
   ATP [cytosol] + H2O [cytosol] + Nitrate [periplasm] -> ADP [cytosol] + H+ [cytosol] + Nitrate [cytosol] + phosphate [cytosol]

795. nitrate transport in via proton symport, periplasmatic
   H+ [periplasm] + Nitrate [periplasm] -> H+ [cytosol] + Nitrate [cytosol]

796. Nisoldipine (M5) Glucuronide diffusion extracellular to periplasm
   Nisoldipine (M5) Glucuronide [extracellular space] <-> Nisoldipine (M5) Glucuronide [periplasm]

797. Glucuronate transport in via proton symport Nisoldipine (M5) Glucuronide, periplasmatic
   H+ [periplasm] + Nisoldipine (M5) Glucuronide [periplasm] -> H+ [cytosol] + Nisoldipine (M5) Glucuronide [cytosol]

798. beta-glucuronidase reaction product export Nisoldipine (M5), periplasmatic
   Nisoldipine (M5) [cytosol] -> Nisoldipine (M5) [periplasm]

799. Nisoldipine (M5) diffusion extracellular to periplasm
   Nisoldipine (M5) [extracellular space] <-> Nisoldipine (M5) [periplasm]

800. Norverapamil Glucuronide diffusion extracellular to periplasm
   Norverapamil Glucuronide [extracellular space] <-> Norverapamil Glucuronide [periplasm]

801. Glucuronate transport in via proton symport Norverapamil Glucuronide, periplasmatic
   H+ [periplasm] + Norverapamil Glucuronide [periplasm] -> H+ [cytosol] + Norverapamil Glucuronide [cytosol]

802. Norverapamil diffusion extracellular to periplasm
   Norverapamil [extracellular space] <-> Norverapamil [periplasm]

803. Nitrazepam, Benzalin, Neozepam diffusion extracellular to periplasm
   Nitrazepam, Benzalin, Neozepam [extracellular space] <-> Nitrazepam, Benzalin, Neozepam [periplasm]

804. N-Hydroxylated Phenacetin Glucuronide diffusion extracellular to periplasm
   N-Hydroxylated Phenacetin Glucuronide [extracellular space] <-> N-Hydroxylated Phenacetin Glucuronide [periplasm]

805. Glucuronate transport in via proton symport N-Hydroxylated Phenacetin Glucuronide, periplasmatic
   N-Hydroxylated Phenacetin Glucuronide [periplasm] + H+ [periplasm] -> N-Hydroxylated Phenacetin Glucuronide [cytosol] + H+ [cytosol]

806. beta-glucuronidase reaction product export N-Hydroxylated Phenacetin, periplasmatic
   N-Hydroxylated Phenacetin [cytosol] -> N-Hydroxylated Phenacetin [periplasm]

807. N-Hydroxylated Phenacetin diffusion extracellular to periplasm
   N-Hydroxylated Phenacetin [extracellular space] <-> N-Hydroxylated Phenacetin [periplasm]

808. O2 transport in via diffusion, periplasmatic
   O2 [periplasm] -> O2 [cytosol]

809. O2 diffusion extracellular to periplasm
   O2 [extracellular space] <-> O2 [periplasm]

810. octadecanoate (n-C18:0) diffusion extracellular to periplasm
   octadecanoate (n-C18:0) [extracellular space] <-> octadecanoate (n-C18:0) [periplasm]

811. Octadecanoate transport via proton symport, periplasmatic
   H+ [periplasm] + octadecanoate (n-C18:0) [periplasm] -> H+ [cytosol] + octadecanoate (n-C18:0) [cytosol]

812. O-Desmethylepigalantamine Glucuronide diffusion extracellular to periplasm
   O-Desmethylepigalantamine Glucuronide [extracellular space] <-> O-Desmethylepigalantamine Glucuronide [periplasm]

813. Glucuronate transport in via proton symport O-Desmethylepigalantamine Glucuronide, periplasmatic
   H+ [periplasm] + O-Desmethylepigalantamine Glucuronide [periplasm] -> H+ [cytosol] + O-Desmethylepigalantamine Glucuronide [cytosol]

814. beta-glucuronidase reaction product export O-Desmethylepigalantamine, periplasmatic
   O-Desmethylepigalantamine [cytosol] -> O-Desmethylepigalantamine [periplasm]

815. O-Desmethylepigalantamine diffusion extracellular to periplasm
   O-Desmethylepigalantamine [extracellular space] <-> O-Desmethylepigalantamine [periplasm]

816. O-Desmethylgalantamine Glucuronide diffusion extracellular to periplasm
   O-Desmethylgalantamine Glucuronide [extracellular space] <-> O-Desmethylgalantamine Glucuronide [periplasm]

817. Glucuronate transport in via proton symport O-Desmethylgalantamine Glucuronide, periplasmatic
   H+ [periplasm] + O-Desmethylgalantamine Glucuronide [periplasm] -> H+ [cytosol] + O-Desmethylgalantamine Glucuronide [cytosol]

818. beta-glucuronidase reaction product export O-Desmethylgalantamine, periplasmatic
   O-Desmethylgalantamine [cytosol] -> O-Desmethylgalantamine [periplasm]

819. O-Desmethylgalantamine diffusion extracellular to periplasm
   O-Desmethylgalantamine [extracellular space] <-> O-Desmethylgalantamine [periplasm]

820. Etravarine Monohydroxylated Glucuronide (M7) diffusion extracellular to periplasm
   Etravarine Monohydroxylated Glucuronide (M7) [extracellular space] <-> Etravarine Monohydroxylated Glucuronide (M7) [periplasm]

821. Glucuronate transport in via proton symport Etravarine Monohydroxylated Glucuronide (M7), periplasmatic
   H+ [periplasm] + Etravarine Monohydroxylated Glucuronide (M7) [periplasm] -> H+ [cytosol] + Etravarine Monohydroxylated Glucuronide (M7) [cytosol]

822. beta-glucuronidase reaction product export Etravarine Monohydroxylated (M1  M2  M3), periplasmatic
   Etravarine Monohydroxylated (M1, M2, M3) [cytosol] -> Etravarine Monohydroxylated (M1, M2, M3) [periplasm]

823. Etravarine Monohydroxylated (M1, M2, M3) diffusion extracellular to periplasm
   Etravarine Monohydroxylated (M1, M2, M3) [extracellular space] <-> Etravarine Monohydroxylated (M1, M2, M3) [periplasm]

824. Phenobarbital O-Glucuronide diffusion extracellular to periplasm
   Phenobarbital O-Glucuronide [extracellular space] <-> Phenobarbital O-Glucuronide [periplasm]

825. Glucuronate transport in via proton symport Phenobarbital O-Glucuronide, periplasmatic
   H+ [periplasm] + Phenobarbital O-Glucuronide [periplasm] -> H+ [cytosol] + Phenobarbital O-Glucuronide [cytosol]

826. beta-glucuronidase reaction product export P-Hydroxyphenobarbital, periplasmatic
   P-Hydroxyphenobarbital [cytosol] -> P-Hydroxyphenobarbital [periplasm]

827. P-Hydroxyphenobarbital diffusion extracellular to periplasm
   P-Hydroxyphenobarbital [extracellular space] <-> P-Hydroxyphenobarbital [periplasm]

828. Oxalate secretion by diffusion, periplasmatic
   oxalate(2-) [cytosol] -> oxalate(2-) [periplasm]

829. oxalate(2-) diffusion extracellular to periplasm
   oxalate(2-) [extracellular space] <-> oxalate(2-) [periplasm]

830. phenylacetate diffusion extracellular to periplasm
   phenylacetate [extracellular space] <-> phenylacetate [periplasm]

831. phenylacetate transport in via proton symporter, periplasmatic
   H+ [periplasm] + phenylacetate [periplasm] <-> H+ [cytosol] + phenylacetate [cytosol]

832. Lead diffusion extracellular to periplasm
   Lead [extracellular space] <-> Lead [periplasm]

833. Lead (Pb+2) ABC transporter, periplasmatic
   ATP [cytosol] + H2O [cytosol] + Lead [cytosol] -> ADP [cytosol] + H+ [cytosol] + Lead [periplasm] + phosphate [cytosol]

834. p-Cresol diffusion extracellular to periplasm
   p-Cresol [extracellular space] <-> p-Cresol [periplasm]

835. p-cresol transport via proton symport, periplasmatic
   H+ [periplasm] + p-Cresol [periplasm] <-> H+ [cytosol] + p-Cresol [cytosol]

836. Protoheme diffusion extracellular to periplasm
   Protoheme [extracellular space] <-> Protoheme [periplasm]

837. Heme transport via ABC system, periplasmatic
   ATP [cytosol] + H2O [cytosol] + Protoheme [periplasm] -> ADP [cytosol] + H+ [cytosol] + Protoheme [cytosol] + phosphate [cytosol]

838. L-phenylalanine diffusion extracellular to periplasm
   L-phenylalanine [extracellular space] <-> L-phenylalanine [periplasm]

839. L-phenylalanine transport via proton symport, periplasmatic
   H+ [periplasm] + L-phenylalanine [periplasm] -> H+ [cytosol] + L-phenylalanine [cytosol]

840. Transport of L-Phenylalanine  via Diffusion, periplasmatic
   L-phenylalanine [periplasm] <-> L-phenylalanine [cytosol]

841. 3-(3-Hydroxyphenyl)Propionate Glucuronide diffusion extracellular to periplasm
   3-(3-Hydroxyphenyl)Propionate Glucuronide [extracellular space] <-> 3-(3-Hydroxyphenyl)Propionate Glucuronide [periplasm]

842. Glucuronate transport in via proton symport 3-(3-Hydroxyphenyl)Propionate Glucuronide, periplasmatic
   H+ [periplasm] + 3-(3-Hydroxyphenyl)Propionate Glucuronide [periplasm] -> H+ [cytosol] + 3-(3-Hydroxyphenyl)Propionate Glucuronide [cytosol]

843. beta-glucuronidase reaction product export 3-(3-hydroxyphenyl)propionate, periplasmatic
   p-hydroxyphenylpropionic acid [cytosol] -> p-hydroxyphenylpropionic acid [periplasm]

844. p-hydroxyphenylpropionic acid diffusion extracellular to periplasm
   p-hydroxyphenylpropionic acid [extracellular space] <-> p-hydroxyphenylpropionic acid [periplasm]

845. Phenacetin Glucuronide diffusion extracellular to periplasm
   Phenacetin Glucuronide [extracellular space] <-> Phenacetin Glucuronide [periplasm]

846. Glucuronate transport in via proton symport Phenacetin Glucuronide, periplasmatic
   H+ [periplasm] + Phenacetin Glucuronide [periplasm] -> H+ [cytosol] + Phenacetin Glucuronide [cytosol]

847. Pimelate diffusion extracellular to periplasm
   Pimelate [extracellular space] <-> Pimelate [periplasm]

848. pimelate transport via diffusion, reversible, periplasmatic
   Pimelate [periplasm] <-> Pimelate [cytosol]

849. phosphate transport via ABC system, periplasmatic
   ATP [cytosol] + H2O [cytosol] + phosphate [periplasm] -> ADP [cytosol] + H+ [cytosol] + 2 phosphate [cytosol]

850. PIt6b irreversible, periplasmatic
   H+ [periplasm] + phosphate [periplasm] -> H+ [cytosol] + phosphate [cytosol]

851. PIt7ir, periplasmatic
   3 Sodium [periplasm] + phosphate [periplasm] -> 3 Sodium [cytosol] + phosphate [cytosol]

852. hydrogenphosphate diffusion extracellular to periplasm
   phosphate [extracellular space] <-> phosphate [periplasm]

853. (R)-Pantothenate diffusion extracellular to periplasm
   (R)-Pantothenate [extracellular space] <-> (R)-Pantothenate [periplasm]

854. Pantothenate sodium symporter, periplasmatic
   Sodium [periplasm] + (R)-Pantothenate [periplasm] -> Sodium [cytosol] + (R)-Pantothenate [cytosol]

855. Propionate transport via proton symport reversible, periplasmatic
   H+ [cytosol] + Propionate [cytosol] <-> H+ [periplasm] + Propionate [periplasm]

856. propionate diffusion extracellular to periplasm
   Propionate [extracellular space] <-> Propionate [periplasm]

857. Diphosphate exporter, periplasmatic
   Diphosphate [cytosol] -> Diphosphate [periplasm]

858. Diphosphate diffusion extracellular to periplasm
   Diphosphate [extracellular space] <-> Diphosphate [periplasm]

859. Phenylpropanoate diffusion extracellular to periplasm
   Phenylpropanoate [extracellular space] <-> Phenylpropanoate [periplasm]

860. 3-phenylpropionate transport via proton symport, reversible, periplasmatic
   H+ [periplasm] + Phenylpropanoate [periplasm] <-> H+ [cytosol] + Phenylpropanoate [cytosol]

861. Probenecid Acyl Beta-D-Glucuronide diffusion extracellular to periplasm
   Probenecid Acyl Beta-D-Glucuronide [extracellular space] <-> Probenecid Acyl Beta-D-Glucuronide [periplasm]

862. Glucuronate transport in via proton symport Probenecid Acyl Beta-D-Glucuronide, periplasmatic
   H+ [periplasm] + Probenecid Acyl Beta-D-Glucuronide [periplasm] -> H+ [cytosol] + Probenecid Acyl Beta-D-Glucuronide [cytosol]

863. beta-glucuronidase reaction product export Probenecid, periplasmatic
   Probenecid [cytosol] -> Probenecid [periplasm]

864. Probenecid diffusion extracellular to periplasm
   Probenecid [extracellular space] <-> Probenecid [periplasm]

865. Prontosil Glucuronide diffusion extracellular to periplasm
   Prontosil Glucuronide [extracellular space] <-> Prontosil Glucuronide [periplasm]

866. Glucuronate transport in via proton symport Prontosil Glucuronide, periplasmatic
   H+ [periplasm] + Prontosil Glucuronide [periplasm] -> H+ [cytosol] + Prontosil Glucuronide [cytosol]

867. beta-glucuronidase reaction product export Prontosil, periplasmatic
   Prontosil [cytosol] -> Prontosil [periplasm]

868. Prontosil diffusion extracellular to periplasm
   Prontosil [extracellular space] <-> Prontosil [periplasm]

869. Propranolol Glucuronide diffusion extracellular to periplasm
   Propranolol Glucuronide [extracellular space] <-> Propranolol Glucuronide [periplasm]

870. Glucuronate transport in via proton symport Propranolol Glucuronide, periplasmatic
   H+ [periplasm] + Propranolol Glucuronide [periplasm] -> H+ [cytosol] + Propranolol Glucuronide [cytosol]

871. beta-glucuronidase reaction product export Propranolol, periplasmatic
   Propranolol [cytosol] -> Propranolol [periplasm]

872. Propranolol diffusion extracellular to periplasm
   Propranolol [extracellular space] <-> Propranolol [periplasm]

873. L-proline diffusion extracellular to periplasm
   L-proline [extracellular space] <-> L-proline [periplasm]

874. Transport of Proline via Pat4, periplasmatic
   L-proline [periplasm] <-> L-proline [cytosol]

875. L-proline transport via ABC system, periplasmatic
   ATP [cytosol] + H2O [cytosol] + L-proline [periplasm] -> ADP [cytosol] + H+ [cytosol] + phosphate [cytosol] + L-proline [cytosol]

876. L proline transport in via proton symport, periplasmatic
   H+ [periplasm] + L-proline [periplasm] -> H+ [cytosol] + L-proline [cytosol]

877. Na+/Proline-L Symporter, periplasmatic
   Sodium [periplasm] + L-proline [periplasm] -> Sodium [cytosol] + L-proline [cytosol]

878. Paroxetine Mii Glucuronide diffusion extracellular to periplasm
   Paroxetine Mii Glucuronide [extracellular space] <-> Paroxetine Mii Glucuronide [periplasm]

879. Glucuronate transport in via proton symport Paroxetine Mii Glucuronide, periplasmatic
   H+ [periplasm] + Paroxetine Mii Glucuronide [periplasm] -> H+ [cytosol] + Paroxetine Mii Glucuronide [cytosol]

880. beta-glucuronidase reaction product export Paroxetine Mii, periplasmatic
   Paroxetine Mii [cytosol] -> Paroxetine Mii [periplasm]

881. Paroxetine Mii diffusion extracellular to periplasm
   Paroxetine Mii [extracellular space] <-> Paroxetine Mii [periplasm]

882. Paroxetine Mi Glucuronide diffusion extracellular to periplasm
   Paroxetine Mi Glucuronide [extracellular space] <-> Paroxetine Mi Glucuronide [periplasm]

883. Glucuronate transport in via proton symport Paroxetine Mi Glucuronide, periplasmatic
   H+ [periplasm] + Paroxetine Mi Glucuronide [periplasm] -> H+ [cytosol] + Paroxetine Mi Glucuronide [cytosol]

884. beta-glucuronidase reaction product export Paroxetine Mi, periplasmatic
   Paroxetine Mi [cytosol] -> Paroxetine Mi [periplasm]

885. Paroxetine Mi diffusion extracellular to periplasm
   Paroxetine Mi [extracellular space] <-> Paroxetine Mi [periplasm]

886. pitavastatin-glucuronide diffusion extracellular to periplasm
   pitavastatin-glucuronide [extracellular space] <-> pitavastatin-glucuronide [periplasm]

887. Glucuronate transport in via proton symport pitavastatin-glucuronide, periplasmatic
   H+ [periplasm] + pitavastatin-glucuronide [periplasm] -> H+ [cytosol] + pitavastatin-glucuronide [cytosol]

888. beta-glucuronidase reaction product export pitavastatin, periplasmatic
   pitavastatin [cytosol] -> pitavastatin [periplasm]

889. pitavastatin diffusion extracellular to periplasm
   pitavastatin [extracellular space] <-> pitavastatin [periplasm]

890. pravastatin glucuronide diffusion extracellular to periplasm
   pravastatin glucuronide [extracellular space] <-> pravastatin glucuronide [periplasm]

891. Glucuronate transport in via proton symport pravastatin glucuronide, periplasmatic
   H+ [periplasm] + pravastatin glucuronide [periplasm] -> H+ [cytosol] + pravastatin glucuronide [cytosol]

892. beta-glucuronidase reaction product export pravastatin, periplasmatic
   pravastatin [cytosol] -> pravastatin [periplasm]

893. pravastatin diffusion extracellular to periplasm
   pravastatin [extracellular space] <-> pravastatin [periplasm]

894. Pyridoxamine diffusion extracellular to periplasm
   Pyridoxamine [extracellular space] <-> Pyridoxamine [periplasm]

895. Pyridoxamine transport via ECF transporter, periplasmatic
   ATP [cytosol] + H2O [cytosol] + Pyridoxamine [periplasm] -> ADP [cytosol] + H+ [cytosol] + phosphate [cytosol] + Pyridoxamine [cytosol]

896. Pyridoxine diffusion extracellular to periplasm
   Pyridoxine [extracellular space] <-> Pyridoxine [periplasm]

897. Pyridoxine transport via ECF transporter, periplasmatic
   ATP [cytosol] + H2O [cytosol] + Pyridoxine [periplasm] -> ADP [cytosol] + H+ [cytosol] + phosphate [cytosol] + Pyridoxine [cytosol]

898. Pyridoxal diffusion extracellular to periplasm
   Pyridoxal [extracellular space] <-> Pyridoxal [periplasm]

899. Pyridoxal transport via ECF transporter, periplasmatic
   ATP [cytosol] + H2O [cytosol] + Pyridoxal [periplasm] -> ADP [cytosol] + H+ [cytosol] + phosphate [cytosol] + Pyridoxal [cytosol]

900. Lactam N-Glucuronide Of R406 diffusion extracellular to periplasm
   Lactam N-Glucuronide Of R406 [extracellular space] <-> Lactam N-Glucuronide Of R406 [periplasm]

901. Glucuronate transport in via proton symport Lactam N-Glucuronide Of R406, periplasmatic
   H+ [periplasm] + Lactam N-Glucuronide Of R406 [periplasm] -> H+ [cytosol] + Lactam N-Glucuronide Of R406 [cytosol]

902. beta-glucuronidase reaction product export R406, periplasmatic
   R406 [cytosol] -> R406 [periplasm]

903. R406 diffusion extracellular to periplasm
   R406 [extracellular space] <-> R406 [periplasm]

904. Glucuronide R529 diffusion extracellular to periplasm
   Glucuronide R529 [extracellular space] <-> Glucuronide R529 [periplasm]

905. Glucuronate transport in via proton symport Glucuronide R529, periplasmatic
   H+ [periplasm] + Glucuronide R529 [periplasm] -> H+ [cytosol] + Glucuronide R529 [cytosol]

906. beta-glucuronidase reaction product export R529, periplasmatic
   R529 [cytosol] -> R529 [periplasm]

907. R529 diffusion extracellular to periplasm
   R529 [extracellular space] <-> R529 [periplasm]

908. R788 (Fostamatinib) diffusion extracellular to periplasm
   R788 (Fostamatinib) [extracellular space] <-> R788 (Fostamatinib) [periplasm]

909. regorafenib-N-?î?Ö-glucuronide diffusion extracellular to periplasm
   regorafenib-N-ß-glucuronide [extracellular space] <-> regorafenib-N-ß-glucuronide [periplasm]

910. Glucuronate transport in via proton symport regorafenib-glucuronide, periplasmatic
   H+ [periplasm] + regorafenib-N-ß-glucuronide [periplasm] -> H+ [cytosol] + regorafenib-N-ß-glucuronide [cytosol]

911. beta-glucuronidase reaction product export regorafenib, periplasmatic
   Regorafenib [cytosol] -> Regorafenib [periplasm]

912. Regorafenib diffusion extracellular to periplasm
   Regorafenib [extracellular space] <-> Regorafenib [periplasm]

913. Repaglinide Acyl-Beta-D-Glucuronide diffusion extracellular to periplasm
   Repaglinide Acyl-Beta-D-Glucuronide [extracellular space] <-> Repaglinide Acyl-Beta-D-Glucuronide [periplasm]

914. Glucuronate transport in via proton symport Repaglinide Acyl-Beta-D-Glucuronide, periplasmatic
   H+ [periplasm] + Repaglinide Acyl-Beta-D-Glucuronide [periplasm] -> H+ [cytosol] + Repaglinide Acyl-Beta-D-Glucuronide [cytosol]

915. beta-glucuronidase reaction product export Repaglinide, periplasmatic
   Repaglinide [cytosol] -> Repaglinide [periplasm]

916. Repaglinide diffusion extracellular to periplasm
   Repaglinide [extracellular space] <-> Repaglinide [periplasm]

917. Riboflavin diffusion extracellular to periplasm
   Riboflavin [extracellular space] <-> Riboflavin [periplasm]

918. riboflavin transport in via proton symport reversible, periplasmatic
   H+ [periplasm] + Riboflavin [periplasm] <-> H+ [cytosol] + Riboflavin [cytosol]

919. D-ribose diffusion extracellular to periplasm
   D-ribose [extracellular space] <-> D-ribose [periplasm]

920. D-ribose transport via ABC system, periplasmatic, EC 3.6.3.17
   ATP [cytosol] + H2O [cytosol] + D-ribose [periplasm] -> ADP [cytosol] + H+ [cytosol] + phosphate [cytosol] + D-ribose [cytosol]

921. D-ribose transport out via ABC system, periplasmatic
   ATP [cytosol] + H2O [cytosol] + D-ribose [cytosol] -> ADP [cytosol] + H+ [cytosol] + phosphate [cytosol] + D-ribose [periplasm]

922. SKF 104557 Carbamyl Glucuronide diffusion extracellular to periplasm
   SKF 104557 Carbamyl Glucuronide [extracellular space] <-> SKF 104557 Carbamyl Glucuronide [periplasm]

923. Glucuronate transport in via proton symport SKF 104557 Carbamyl Glucuronide, periplasmatic
   H+ [periplasm] + SKF 104557 Carbamyl Glucuronide [periplasm] -> H+ [cytosol] + SKF 104557 Carbamyl Glucuronide [cytosol]

924. beta-glucuronidase reaction product export SKF 104557  (N-Despropyl Ropinirole), periplasmatic
   SKF 104557 (N-Despropyl Ropinirole) [cytosol] -> SKF 104557 (N-Despropyl Ropinirole) [periplasm]